blankName (kaist-sbml/BtaSBML2964): Steroid metabolism
Organism: Homo sapiens
91 reactions and 66 genes.

1. (24R,25R)-3alpha,7alpha,12alpha,24-tetrahydroxy-5beta-cholestanoyl-CoA hydro-lyase [(24E)-3alpha,7alpha,12alpha-trihydroxy-5beta-cholest-24-enoyl-CoA-forming] (MAR01644), EC 4.2.1.107
   3alpha,7alpha,12alpha-trihydroxy-5beta-cholest-24-enoyl-CoA + H2O => (24R,25R)3alpha,7alpha,12alpha,24-tetrahydroxy-5beta-cholestanoyl-CoA  (mitochondria)
   Genes: ACAA1 and EHHADH and HSD17B4
   Evidence: PMID 10709654

2. (24R,25R)-3alpha,7alpha,12alpha,24-tetrahydroxy-5beta-cholestanoyl-CoA:NAD+ oxidoreductase (MAR01651), EC 1.1.1.35, 1.1.1.211
   (24R,25R)3alpha,7alpha,12alpha,24-tetrahydroxy-5beta-cholestanoyl-CoA + NAD+ <=> 3alpha,7alpha,12alpha-trihydroxy-5beta-24-oxocholestanoyl-CoA + H+ + NADH  (mitochondria)
   Genes: (HSD17B10 and HADHA and HADH) or HSD17B4
   Evidence: PMID 10709654

3. Cholesterol-sulfate sulfohydrolase (MAR01920), EC 3.1.6.2
   cholesterol-sulfate + H2O => cholesterol + H+ + sulfate  (cytosol)
   Genes: STS
   Evidence: PMID 1606923, 10049998

4. MAR01924
   cholesterol + STAR => cholesterol-STAR  (cytosol)
   Genes: STARD7 or STARD8 or STARD13 or STAR or STARD9 or STARD4 or STARD5 or STARD6 or STARD10
   Evidence: PMID 15897605

5. Cholesterol:oxygen oxidoreductase (side-chain-cleaving) (MAR01932), EC 1.14.15.6
   cholesterol + 2 H+ + O2 + 2 reduced adrenal ferredoxin => 20-hydroxycholesterol + H2O + 2 oxidized adrenal ferredoxin  (cytosol)
   Genes: CYP11A1

6. 20alpha-hydroxycholesterol,NADPH-hemoprotein reductase:oxygen oxidoreductase (17alpha-hydroxylating) (MAR01933), EC 1.14.99.9
   20-hydroxycholesterol + H+ + NADPH + O2 => 17alpha,20alpha-dihydroxycholesterol + H2O + NADP+  (cytosol)
   Genes: CYP17A1

7. 17alpha,20alpha-Dihydroxycholesterol:oxygen oxidoreductase (side-chain-cleaving) (MAR01934), EC 1.14.15.6
   17alpha,20alpha-dihydroxycholesterol + 4 H+ + 2 O2 + 4 reduced adrenal ferredoxin => 17alpha-hydroxypregnenolone + 3 H2O + isocaproic-aldehyde + 4 oxidized adrenal ferredoxin  (cytosol)
   Genes: CYP11A1

8. 17alpha-hydroxypregnenolone,NADPH-hemoprotein reductase:oxygen oxidoreductase (21-hydroxylating) (MAR01948), EC 1.14.99.10
   17alpha-hydroxypregnenolone + H+ + NADPH + O2 => 17alpha,21-dihydroxypregnenolone + H2O + NADP+  (cytosol)
   Genes: CYP21A2

9. 11-Deoxycortisol delta5-delat4-isomerase (MAR01949), EC 1.1.1.145, 5.3.3.1
   17alpha,21-dihydroxypregnenolone + NAD+ => 11-deoxycortisol + H+ + NADH  (cytosol)
   Genes: HSD3B1

10. 17alpha,21-dihydroxypregnenolone:oxygen oxidoreductase (11-hydroxylating) (MAR01950), EC 1.14.15.4
   17alpha,21-dihydroxypregnenolone + 2 H+ + O2 + 2 reduced ferredoxin => 11beta,17alpha,21-trihydroxypregnenolone + H2O + 2 oxidized ferredoxin  (cytosol)
   Genes: CYP11B1

11. Cortisol delta5-delat4-isomerase (MAR01951), EC 1.1.1.145, 5.3.3.1
   11beta,17alpha,21-trihydroxypregnenolone + NAD+ => cortisol + H+ + NADH  (cytosol)
   Genes: HSD3B1

12. 21-deoxycortisol,NADPH-hemoprotein reductase:oxygen oxidoreductase (21-hydroxylating) (MAR01990), EC 1.14.99.10
   cortisol + H2O + NADP+ => 21-deoxycortisol + H+ + NADPH + O2  (cytosol)
   Genes: CYP21A2

13. 11beta-hydroxyprogesterone,NADPH-hemoprotein reductase:oxygen oxidoreductase (17alpha-hydroxylating) (MAR01991), EC 1.14.99.9
   21-deoxycortisol + H2O + NADP+ => 11beta-hydroxyprogesterone + H+ + NADPH + O2  (cytosol)
   Genes: CYP17A1

14. 11beta-hydroxyprogesterone,NADPH-hemoprotein reductase:oxygen oxidoreductase (21-hydroxylating) (MAR01992), EC 1.14.99.10
   11beta-hydroxyprogesterone + H+ + NADPH + O2 => corticosterone + H2O + NADP+  (cytosol)
   Genes: CYP21A2

15. 17alpha-Hydroxypregnenolone:NAD+ 3-oxidoreductase (MAR07973), EC 5.3.3.1
   17alpha-hydroxypregnenolone + NAD+ => 17alpha-hydroxyprogesterone + H+ + NADH  (cytosol)
   Genes: HSD3B1

16. steroid,reduced-adrenal-ferredoxin:oxygen oxidoreductase (11-hydroxylating) (MAR01989), EC 1.14.15.4
   17alpha-hydroxyprogesterone + H+ + NADPH + O2 => 21-deoxycortisol + H2O + NADP+  (cytosol)
   Genes: CYP11B1

17. 20alpha-Hydroxycholesterol:oxygen oxidoreductase (side-chain-cleaving) (MAR01935), EC 1.14.15.6
   20-hydroxycholesterol + 2 H+ + O2 + 2 reduced adrenal ferredoxin => 20alpha,22beta dihydroxycholesterol + H2O + 2 oxidized adrenal ferredoxin  (cytosol)
   Genes: CYP11A1

18. MAR01926
   cholesterol-STAR => cholesterol + STAR  (mitochondria)
   Evidence: PMID 16973755

19. MAR01927, EC 1.14.13.-
   cholesterol + H+ + NADPH + O2 => 22beta-hydroxycholesterol + H2O + NADP+  (mitochondria)
   Genes: COQ6 or CYP2E1 or CYP4V2
   Evidence: PMID 9578606, 3024157

20. 22beta-Hydroxycholesterol:oxygen oxidoreductase (side-chain-cleaving) (MAR01928), EC 1.14.15.16
   22beta-hydroxycholesterol + H+ + NADPH + O2 => 20alpha,22beta dihydroxycholesterol + H2O + NADP+  (mitochondria)
   Genes: CYP11A1
   Evidence: PMID 3024157, 9578606

21. 20alpha,22beta-Dihydroxycholesterol,ferredoxin:oxygen oxidoreductase (side-chain-cleaving) (MAR01929), EC 1.14.15.16
   20alpha,22beta dihydroxycholesterol + H+ + NADPH + O2 => 2 H2O + isocaproic-aldehyde + NADP+ + pregnenolone  (mitochondria)
   Genes: CYP11A1
   Evidence: PMID 9578606, 3024157

22. MAR07935, EC 1.14.15.6
   cholesterol + H+ + NADPH + 2 O2 => 2 H2O + isocaproic-aldehyde + NADP+ + pregnenolone  (mitochondria)
   Genes: CYP11A1

23. Formation of 21-hydroxypregnenolone (MAR01940), EC 1.14.99.10
   H+ + NADPH + O2 + pregnenolone => 21-hydroxypregnenolone + H2O + NADP+  (cytosol)
   Genes: CYP21A2

24. Formation of 11-deoxycorticosterone (MAR01941), EC 1.1.1.145, 5.3.3.1
   21-hydroxypregnenolone + NAD+ => 11-deoxycorticosterone + H+ + NADH  (cytosol)
   Genes: HSD3B1

25. 11-deoxycorticosterone,reduced ferredoxin:oxygen oxidoreductase (11-hydroxylating) (MAR01942), EC 1.14.15.4
   11-deoxycorticosterone + 2 H+ + O2 + 2 reduced ferredoxin => corticosterone + H2O + 2 oxidized ferredoxin  (cytosol)
   Genes: CYP11B1

26. pregnenolone,NADPH:oxygen oxidoreductase (7alpha-hydroxylating) (MAR01943), EC 1.14.13.100
   H+ + NADPH + O2 + pregnenolone => 7alpha-hydroxypregnenolone + H2O + NADP+  (cytosol)
   Genes: CYP7B1

27. 3alpha-hydroxy-5alpha-pregnan-20-one:NADP+ 3-oxidoreductase (A-specific) (MAR02003), EC 1.1.1.213
   3alpha-hydroxy-5alpha-pregnan-20-one + NADP+ <=> 5alpha-pregnane-3,20-dione + H+ + NADPH  (cytosol)
   Genes: AKR1C1 or AKR1C3 or AKR1C4 or AKR1C3 or LOC527068

28. 5alpha-pregnane-3,20-dione:NADP+ delta4-oxidoreductase (MAR02002), EC 1.3.1.30
   5alpha-pregnane-3,20-dione + NADP+ <=> H+ + NADPH + progesterone  (cytosol)
   Genes: SRD5A3 or SRD5A1 or SRD5A2

29. progesterone,reduced ferredoxin:oxygen oxidoreductase (11-hydroxylating) (MAR01993), EC 1.14.15.4
   H+ + NADPH + O2 + progesterone => 11beta-hydroxyprogesterone + H2O + NADP+  (cytosol)
   Genes: CYP11B1

30. MAR02007, EC 1.14.99.10
   H+ + NADPH + O2 + progesterone => 11-deoxycorticosterone + H2O + NADP+  (cytosol)
   Genes: CYP21A2
   Evidence: PMID 3487786, 3038528

31. 20alpha-Hydroxy-4-pregnen-3-one:NADP+ 20-oxidoreductase (MAR07976)
   H+ + NADPH + progesterone => 20alpha-hydroxy-4-pregnen-3-one + NADP+  (cytosol)
   Genes: AKR1C1

32. 20alpha-Hydroxy-4-pregnen-3-one:NAD+ 20-oxidoreductase (MAR10066)
   20alpha-hydroxy-4-pregnen-3-one + NAD+ => H+ + NADH + progesterone  (cytosol)
   Genes: AKR1C1
   Evidence: PMID 11013348, 6935192, 10557352, 8172618

33. MAR02004, EC 1.1.1.50
   5alpha-pregnane-3,20-dione + H+ + NADH <=> allopregnanolone + NAD+  (cytosol)
   Genes: AKR1C4
   Evidence: PMID 12416991

34. MAR02005, EC 1.14.99.10
   allopregnanolone + H+ + NADH + O2 => 21-hydroxyallopregnanolone + H2O + NAD+  (cytosol)
   Genes: CYP21A2
   Evidence: PMID 12376740

35. MAR02009, EC 1.14.15.4
   11-deoxycorticosterone + H+ + NADPH + O2 => corticosterone + H2O + NADP+  (mitochondria)
   Genes: CYP11B1
   Evidence: PMID 2592361, 1741400

36. MAR02010, EC 1.14.15.5
   corticosterone + H+ + NADPH + O2 => 18-hydroxycorticosterone + H2O + NADP+  (mitochondria)
   Genes: CYP11B1
   Evidence: PMID 2592361, 2256920

37. MAR02011, EC 1.14.15.5
   18-hydroxycorticosterone + H+ + NADPH + O2 => aldosterone + 2 H2O + NADP+  (mitochondria)
   Genes: CYP11B1
   Evidence: PMID 2592361, 2256920

38. UDPglucuronate beta-D-glucuronosyltransferase(acceptor-unspecific) (MAR04766), EC 2.4.1.17
   bilirubin + 2 UDP-glucuronate => bilirubin-bisglucuronoside + 2 UDP  (endoplasmic reticulum)
   Genes: UGT2B4 or UGT1A6 or UGT3A2 or UGT1A1 or UGT2B10 or MGC152010 or UGT2A1 or LOC781988
   Evidence: PMID 10575553, 12920162, 16399341

39. MAR06793, EC 1.11.1.8
   iodine + tyrosine => 3-iodo-L-tyrosine + H+ + hydroiodic acid  (cytosol)
   Genes: TPO

40. MAR06794, EC 1.11.1.8
   3-iodo-L-tyrosine + iodine => 3,5-diiodo-L-tyrosine + H+ + hydroiodic acid  (cytosol)
   Genes: TPO

41. MAR06795, EC 1.11.1.8
   2 3,5-diiodo-L-tyrosine + H2O2 => dehydroalanine + 2 H2O + thyroxine  (cytosol)
   Genes: TPO

42. MAR06796, EC 1.11.1.8
   3,5-diiodo-L-tyrosine + 3-iodo-L-tyrosine + H2O2 => dehydroalanine + 2 H2O + triiodothyronine  (cytosol)
   Genes: TPO

43. Pregnenolone:NAD+ 3-oxidoreductase (MAR07930), EC 5.3.3.1
   NAD+ + pregnenolone => H+ + NADH + progesterone  (cytosol)
   Genes: HSD3B1

44. MAR07934, EC 1.14.15.5
   11-deoxycorticosterone + H+ + NADPH + 2 O2 => aldosterone + 2 H2O + NADP+  (mitochondria)
   Genes: CYP11B1

45. Cortisol:NADP+ 11-oxidoreductase (MAR07942), EC 1.1.1.146
   cortisone + H+ + NADPH <=> cortisol + NADP+  (endoplasmic reticulum)
   Genes: HSD11B1

46. Cortisol:NAD+ 11-oxidoreductase (MAR07943), EC 1.1.1.-
   cortisone + H+ + NADH <=> cortisol + NAD+  (endoplasmic reticulum)
   Genes: HSD11B2

47. MAR03257, EC 2.3.1.65
   cortisol + H+ + NADPH => 11beta-hydroxyandrost-4-ene-3,17-dione + acetaldehyde + H2O + NADP+  (endoplasmic reticulum)
   Genes: CYP17A1
   Evidence: PMID 10049998

48. Estrone 3-sulfate sulfohydrolase (MAR07945), EC 3.1.6.2
   estrone 3-sulfate + H2O => estrone + H+ + sulfate  (endoplasmic reticulum)
   Genes: STS

49. UDPglucuronate beta-D-glucuronosyltransferase(acceptor-unspecific) (MAR07962), EC 2.4.1.17
   estrone + UDP-glucuronate => estrone-glucuronide + UDP  (endoplasmic reticulum)
   Genes: UGT1A1 or UGT2B10 or MGC152010 or UGT2A1 or LOC781988

50. Estradiol-17beta:NAD+ 17-oxidoreductase (MAR07968), EC 1.1.1.62, 1.1.1.64
   estrone + H+ + NADH => estradiol-17beta + NAD+  (endoplasmic reticulum)
   Genes: HSD17B6 or HSD17B2 or HSD17B1 or HSD17B7 or HSD17B12 or HSD17B11 or HSD17B8 or AKR1C3 or AKR1C4 or LOC527068

51. UDPglucuronate beta-D-glucuronosyltransferase(acceptor-unspecific) (MAR07648), EC 2.4.1.17
   estradiol-17beta + UDP-glucuronate => estradiol-17beta 3-glucuronide + UDP  (endoplasmic reticulum)
   Genes: UGT2B4 or UGT1A6 or UGT3A2 or UGT1A1 or UGT2B10 or MGC152010 or UGT2A1 or LOC781988

52. ESTRr (MAR11368)
   estradiol-17beta + H+ + NADPH + O2 => estriol + H2O + NADP+  (endoplasmic reticulum)

53. UDPglucuronate beta-D-glucuronosyltransferase(acceptor-unspecific) (MAR07984), EC 2.4.1.17
   estriol + UDP-glucuronate => 16-glucuronide-estriol + UDP  (endoplasmic reticulum)
   Genes: UGT2B4 or UGT1A1 or UGT2B10 or MGC152010 or UGT2A1 or LOC781988

54. 17-beta-estradiol 17-dehydrogenase (MAR02041), EC 1.1.1.62
   estrone + H+ + NADPH => estradiol-17beta + NADP+  (endoplasmic reticulum)
   Genes: HSD17B6 or HSD17B2 or HSD17B1 or HSD17B7 or HSD17B12 or HSD17B11 or HSD17B8 or AKR1C3 or AKR1C4 or LOC527068
   Evidence: PMID 19027824

55. Steryl-Sulfatase (MAR02743), EC 3.1.6.2
   H2O + 17alpha-hydroxypregnenolone sulfate <=> 17alpha-hydroxypregnenolone + H+ + sulfate  (endoplasmic reticulum)
   Genes: STS
   Evidence: PMID 10049998, 1606923

56. MAR07936, EC 1.14.99.9
   17alpha-hydroxypregnenolone + H+ + NADPH + 0.5 O2 => acetaldehyde + dehydroepiandrosterone + H2O + NADP+  (endoplasmic reticulum)
   Genes: CYP17A1

57. 3beta-Hydroxyandrost-5-en-17-one:NAD+ 3-oxidoreductase/delta5-delta-4 isomerase (MAR07954), EC 5.3.3.1
   dehydroepiandrosterone + NAD+ => 4-androstene-3,17-dione + H+ + NADH  (endoplasmic reticulum)
   Genes: HSD3B1

58. MAR07940
   4-androstene-3,17-dione + NADPH + 2 O2 => estrone + formate + 2 H2O + NADP+  (endoplasmic reticulum)
   Genes: CYP2D6 or CYP2C18 or CYP2E1 or CYP2J2 or CYP19A1 or CYP1B1 or CYP1A1 or CYP1A2 or CYP4B1 or CYP2U1 or CYP3A4 or CYP2S1 or CYP4X1 or CYP2B6 or CYP2F1 or CYP2A13

59. testosterone:NAD+ 17-oxidoreductase (MAR07955), EC 1.1.1.239
   4-androstene-3,17-dione + H+ + NADH => NAD+ + testosterone  (endoplasmic reticulum)
   Genes: HSD17B6 or HSD17B2 or HSD17B8 or AKR1C3 or AKR1C4 or LOC527068

60. MAR07941
   NADPH + 2 O2 + testosterone => estradiol-17beta + formate + 2 H2O + NADP+  (endoplasmic reticulum)
   Genes: CYP2D6 or CYP2C18 or CYP2E1 or CYP2J2 or CYP19A1 or CYP1B1 or CYP1A1 or CYP1A2 or CYP4B1 or CYP2U1 or CYP3A4 or CYP2S1 or CYP4X1 or CYP2B6 or CYP2F1 or CYP2A13

61. MAR07957, EC 1.14.14.1
   H+ + NADPH + O2 + testosterone => 19-hydroxytestosterone + H2O + NADP+  (endoplasmic reticulum)
   Genes: CYP2D6 or CYP2C18 or CYP2E1 or CYP2J2 or CYP19A1 or CYP1B1 or CYP1A1 or CYP1A2 or CYP4B1 or CYP2U1 or CYP3A4 or CYP2S1 or CYP4X1 or CYP2B6 or CYP2F1 or CYP2A13

62. 17beta-hydroxysteroid UDP-glucuronosyltransferase (MAR07959), EC 2.4.1.17
   testosterone + UDP-glucuronate => testosterone glucuronide + UDP  (endoplasmic reticulum)
   Genes: UGT1A1 or UGT2B10 or MGC152010 or UGT2A1 or LOC781988

63. 17alpha-Hydroxypregnenolone:NAD+ 3-oxidoreductase (MAR07939), EC 5.3.3.1
   17alpha-hydroxypregnenolone + NAD+ => 17alpha-hydroxyprogesterone + H+ + NADH  (endoplasmic reticulum)
   Genes: HSD3B1

64. MAR07928, EC 1.14.99.10
   17alpha-hydroxyprogesterone + H+ + NADPH + O2 => 11-deoxycortisol + H2O + NADP+  (endoplasmic reticulum)
   Genes: CYP21A2

65. MAR07938, EC 1.14.99.9
   17alpha-hydroxyprogesterone + H+ + NADPH + 0.5 O2 => 4-androstene-3,17-dione + acetaldehyde + H2O + NADP+  (endoplasmic reticulum)
   Genes: CYP17A1

66. Pregnenolone-sulfate sulfohydrolase (MAR07948), EC 3.1.6.2
   H2O + pregnenolone sulfate => H+ + pregnenolone + sulfate  (endoplasmic reticulum)
   Genes: STS

67. Pregnenolone:NAD+ 3-oxidoreductase (MAR07931), EC 5.3.3.1
   NAD+ + pregnenolone => H+ + NADH + progesterone  (endoplasmic reticulum)
   Genes: HSD3B1

68. MAR07932, EC 1.14.99.10
   H+ + NADPH + O2 + progesterone => 11-deoxycorticosterone + H2O + NADP+  (endoplasmic reticulum)
   Genes: CYP21A2

69. MAR07937, EC 1.14.99.9
   H+ + NADPH + O2 + progesterone => 17alpha-hydroxyprogesterone + H2O + NADP+  (endoplasmic reticulum)
   Genes: CYP17A1

70. Cholesterol-sulfate sulfohydrolase (MAR07950), EC 3.1.6.2
   cholesterol-sulfate + H2O => cholesterol + H+ + sulfate  (endoplasmic reticulum)
   Genes: STS

71. 3beta-Hydroxyandrost-5-en-17-one 3-sulfate sulfohydrolase (MAR07952), EC 3.1.6.2
   dehydroepiandrosterone sulfate + H2O => dehydroepiandrosterone + H+ + sulfate  (endoplasmic reticulum)
   Genes: STS

72. UDPglucuronate beta-D-glucuronosyltransferase(acceptor-unspecific) (MAR07965), EC 2.4.1.17
   androsterone + UDP-glucuronate => androsterone-glucuronide + UDP  (endoplasmic reticulum)
   Genes: UGT1A1 or UGT2B10 or MGC152010 or UGT2A1 or LOC781988

73. MAR07970, EC 1.1.1.270
   androsterone + H+ + NADPH + 1.5 O2 => 16alpha-hydroxydehydroepiandrosterone + 2 H2O + NADP+  (endoplasmic reticulum)
   Genes: HSD17B7

74. MAR07971, EC 5.3.3.1
   16alpha-hydroxydehydroepiandrosterone + H+ + NADH => 5alpha-androstane-3,17-dione + H2O + NAD+  (endoplasmic reticulum)
   Genes: HSD3B1

75. MAR07972, EC 5.3.3.1
   16alpha-hydroxydehydroepiandrosterone + H+ + NADPH => 5alpha-androstane-3,17-dione + H2O + NADP+  (endoplasmic reticulum)
   Genes: HSD3B1

76. MAR07974, EC 2.8.2.14
   5-alpha-dihydrotestosterone + PAPS => 5alpha-dihydrotestosterone-sulfate + H+ + PAP  (cytosol)
   Genes: SULT2A1

77. MAR07978, EC 2.8.2.14
   PAPS + testosterone => H+ + PAP + testosterone sulfate  (cytosol)
   Genes: SULT2A1

78. UDPglucuronate beta-D-glucuronosyltransferase(acceptor-unspecific) (MAR07980), EC 2.4.1.17
   etiocholanolone + UDP-glucuronate => etiocholan-3alpha-ol-17-one 3-glucuronide + UDP  (endoplasmic reticulum)
   Genes: UGT1A1 or UGT2B10 or MGC152010 or UGT2A1 or LOC781988

79. MAR07987, EC 2.4.1.17
   5-alpha-dihydrotestosterone + UDP-glucuronate => 5alpha-dihydrotestosterone-glucuronide + UDP  (endoplasmic reticulum)
   Genes: UGT2B4 or UGT1A1

80. MAR02723, EC 2.4.1.17
   NADPH + O2 + 17alpha-hydroxyprogesterone => acetate + H2O + NADP+ + 4-androstene-3,17-dione  (mitochondria)
   Genes: CYP17A1
   Evidence: PMID 10049998, 7578007

81. Steryl-Sulfatase (MAR02725), EC 3.1.6.2
   H2O + 17alpha-hydroxypregnenolone sulfate <=> H+ + sulfate + 17alpha-hydroxypregnenolone  (Golgi apparatus)
   Genes: STS
   Evidence: PMID 10049998, 1606923

82. Steryl-Sulfatase (MAR02747), EC 3.1.6.2
   H2O + cholesterol-sulfate <=> cholesterol + H+ + sulfate  (Golgi apparatus)
   Genes: STS
   Evidence: PMID 10049998, 1606923

83. Steryl-Sulfatase (MAR02756), EC 3.1.6.2
   H2O + pregnenolone sulfate <=> H+ + sulfate + pregnenolone  (Golgi apparatus)
   Genes: STS
   Evidence: PMID 10049998, 1606923

84. Steryl-Sulfatase (MAR02728), EC 3.1.6.2
   H2O + 17alpha-hydroxypregnenolone sulfate <=> H+ + sulfate + 17alpha-hydroxypregnenolone  (lysosome)
   Genes: STS
   Evidence: PMID 10049998, 1606923

85. Steryl-Sulfatase (MAR02749), EC 3.1.6.2
   H2O + cholesterol-sulfate <=> cholesterol + H+ + sulfate  (lysosome)
   Genes: STS
   Evidence: PMID 10049998, 1606923

86. Steryl-Sulfatase (MAR02763), EC 3.1.6.2
   H2O + pregnenolone sulfate <=> H+ + sulfate + pregnenolone  (lysosome)
   Genes: STS
   Evidence: PMID 10049998, 1606923

87. MAR02751, EC 2.4.1.17
   NADPH + O2 + 17alpha-hydroxypregnenolone => acetate + H2O + NADP+ + dehydroepiandrosterone  (mitochondria)
   Genes: CYP17A1
   Evidence: PMID 10049998, 7578007

88. Hydroxylation of Androst-4-Ene-3, 17-Dione (MAR09937), EC 1.14.14.1
   4-androstene-3,17-dione + H+ + NADPH + O2 => H2O + NADP+ + 19-Hydroxyandrost-4-Ene-3,17-Dione  (cytosol)
   Genes: CYP2D6
   Evidence: PMID 21962087

89. ESTR2r (MAR11369), EC 6.2.1.2
   16alpha-hydroxyestrone + H+ + NADH => estriol + NAD+  (endoplasmic reticulum)

90. 5alpha-pregnan-20alpha-ol-3-one:NADP+ 20-oxidoreductase (MAR10071)
   NADP+ + 5alpha-Pregnan-20alpha-ol-3-one => 5alpha-pregnane-3,20-dione + H+ + NADPH  (cytosol)
   Genes: AKR1C3
   Evidence: PMID 6935192

91. 17alpha,20alpha-Dihydroxypregn-4-en-3-one:NADP+ 20-oxidoreductase (MAR10072)
   NADP+ + 17alpha,20alpha-Dihydroxypregn-4-en-3-one => 17alpha-hydroxyprogesterone + H+ + NADPH  (cytosol)
   Genes: AKR1C3
   Evidence: PMID 6935192

Genes: ACAA1, EHHADH, HSD17B4, HSD17B10, HADHA, HADH, STS, STARD7, STARD8, STARD13, STAR, STARD9, STARD4, STARD5, STARD6, STARD10, COQ6, CYP2E1, CYP4V2, CYP11A1, CYP17A1, CYP21A2, HSD3B1, CYP11B1, CYP7B1, SRD5A3, SRD5A1, SRD5A2, AKR1C1, AKR1C3, AKR1C4, LOC527068, UGT2B4, UGT1A6, UGT3A2, UGT1A1, UGT2B10, MGC152010, UGT2A1, LOC781988, TPO, CYP2D6, CYP2C18, CYP2J2, CYP19A1, CYP1B1, CYP1A1, CYP1A2, CYP4B1, CYP2U1, CYP3A4, CYP2S1, CYP4X1, CYP2B6, CYP2F1, CYP2A13, HSD11B1, HSD11B2, HSD17B6, HSD17B2, HSD17B8, HSD17B1, HSD17B7, HSD17B12, HSD17B11, SULT2A1